One subsystem of Path2Models BMID000000142824, a genome-scale metabolic model of Neisseria meningitidis serogroup B (strain M01-240149): 18 reactions and 12 genes.
The model assigns no subsystems; reactions are grouped by the KEGG pathway of their KEGG reaction, so a group may be only a fragment of its pathway. Arrows are two-way because the pipeline did not curate directions.

reaction | equation | compartment | EC | gene rule | PMID
CDP-diacylglycerol:L-serine 3-phosphatidyltransferase | H(+) + CMP + 3-sn-phosphatidyl-L-serine ⇌ a CDP-diacylglycerol + L-serine | intracellular | 2.7.8.8 | NMBM01240149_0836 | -
CTP:phosphatidate cytidyltransferase | H(+) + diphosphate(3-) + a CDP-diacylglycerol ⇌ H(+) + a 1,2-diacylglycerol-3-phosphate + CTP(3-) | intracellular | 2.7.7.41 | NMBM01240149_1900 | -
acyl-CoA:1-acyl-sn-glycerol-3-phosphate 2-O-acyltransferase | a 1,2-diacylglycerol-3-phosphate + CoA ⇌ 1-acyl-sn-glycerol 3-phosphate + acyl-CoA | intracellular | 2.3.1.51 | NMBM01240149_0149 or NMBM01240149_0859 | -
acyl-CoA:sn-glycerol-3-phosphate 1-O-acyltransferase | CoA + 1-acyl-sn-glycerol 3-phosphate ⇌ acyl-CoA + sn-glycerol 3-phosphate(2-) | intracellular | 2.3.1.15 | NMBM01240149_0279 or NMBM01240149_1054 | -
sn-Glycerol-3-phosphate:NAD+ 2-oxidoreductase | H(+) + NADH(2-) + glycerone phosphate ⇌ sn-glycerol 3-phosphate(2-) + NAD(+) | intracellular | 1.1.1.261, 1.1.1.8, 1.1.1.94 | NMBM01240149_0121 | -
sn-Glycerol-3-phosphate:NADP+ 2-oxidoreductase | H(+) + NADPH + glycerone phosphate ⇌ NADP(+) + sn-glycerol 3-phosphate(2-) | intracellular | 1.1.1.261, 1.1.1.94 | NMBM01240149_0121 | -
Phosphatidylglycerophosphate phosphohydrolase | H2O + 3-(3-sn-phosphatidyl)-sn-glycerol 1-phosphate ⇌ sn-glycerol 3-phosphate(2-) + phosphate | intracellular | 3.1.3.27 | NMBM01240149_1701 | -
CDP-diacylglycerol:sn-glycerol-3-phosphate 3-phosphatidyltransferase | H(+) + CMP + 3-(3-sn-phosphatidyl)-sn-glycerol 1-phosphate ⇌ a CDP-diacylglycerol + sn-glycerol 3-phosphate(2-) | intracellular | 2.7.8.5 | NMBM01240149_0587 | -
ATP:1,2-diacylglycerol 3-phosphotransferase | H(+) + a 1,2-diacylglycerol-3-phosphate + ADP ⇌ ATP + 1,2-diacyl-sn-glycerol | intracellular | 2.7.1.107 | NMBM01240149_0623 | -
1,2-diacyl-sn-glycerol 3-phosphate phosphohydrolase | 1,2-diacyl-sn-glycerol + phosphate ⇌ a 1,2-diacylglycerol-3-phosphate + H2O | intracellular | 3.1.3.4, 3.1.3.81 | NMBM01240149_0623 | -
CTP:1,2-diacyl-sn-glycerol 3-phosphotransferase | H(+) + a 1,2-diacylglycerol-3-phosphate + CDP ⇌ 1,2-diacyl-sn-glycerol + CTP(3-) | intracellular | 2.7.1.174 | NMBM01240149_0623 | -
L-1-phosphatidylethanolamine:L-serine phosphatidyltransferase | ethanolamine + 3-sn-phosphatidyl-L-serine ⇌ sn-glycero-3-phosphoethanolamine zwitterion + L-serine | intracellular | 2.7.8.29 | NMBM01240149_1124 | -
Phosphatidylethanolamine 2-acylhydrolase | H2O + sn-glycero-3-phosphoethanolamine zwitterion ⇌ H(+) + fatty acid anion + 1-acyl-sn-glycero-3-phosphoethanolamine | intracellular | 3.1.1.4 | NMBM01240149_1626 | -
Phosphatidylcholine 1-acylhydrolase | H(+) + 2-acylglycerophosphocholine + fatty acid anion ⇌ H(+) + a 1,2-diacyl-sn-glycero-3-phosphocholine + H2O | intracellular | 3.1.1.32 | NMBM01240149_1626 | -
Phosphatidylcholine 2-acylhydrolase | H(+) + fatty acid anion + 1-acylglycerophosphocholine ⇌ H(+) + a 1,2-diacyl-sn-glycero-3-phosphocholine + H2O | intracellular | 3.1.1.4 | NMBM01240149_1626 | -
Phosphatidylserine 1-acylhydrolase | H2O + 3-sn-phosphatidyl-L-serine ⇌ 2-acyl-sn-glycero-3-phosphoserine + fatty acid anion | intracellular | 3.1.1.32 | NMBM01240149_1626 | -
Phosphatidylethanolamine 1-acylhydrolase | H2O + sn-glycero-3-phosphoethanolamine zwitterion ⇌ H(+) + fatty acid anion + 2-acyl-sn-glycero-3-phosphoethanolamine | intracellular | 3.1.1.32 | NMBM01240149_1626 | -
Phsophatidyl-L-serine carboxy-lyase | H(+) + 3-sn-phosphatidyl-L-serine ⇌ CO(2) + sn-glycero-3-phosphoethanolamine zwitterion | intracellular | 4.1.1.65 | NMBM01240149_1124 | -

Subsystem: Glycerophospholipid metabolism